One subsystem of Oscillatoria-nigro-viridis (paromita98/RECONSTRUCTION-OF-GENOME-SCALE-METABOLIC-MODEL), a genome-scale metabolic model of an organism or community that the file does not name: 3 reactions and 1 gene.

1. GDPmannose 3,5-epimerase, EC 5.1.3.18
   GDP-mannose <=> GDP-L-galactose  (cytosol)

2. rxn07487, EC 5.1.3.18
   GDP-mannose <=> GDP-L-gulose  (cytosol)

3. L-galactose:NAD+ 1-oxidoreductase, EC 1.1.1.316
   NAD + L-Galactose <=> H+ + NADH + L-Galactono-1,4-lactone  (cytosol)
   Genes: NC_019729_1_3510197_3509070

Subsystem: L-ascorbate biosynthesis I (L-galactose pathway)